SRR9275396.asm1 (Gibbons-Lab/2021_microbiome_course_data): Xylan Metabolism
Organism: an organism or community that the file does not name
5 reactions and 3 genes.
The model file names no subsystems; reactions are grouped by the subsystem or pathway that their identifiers have in BiGG, VMH, KEGG or MetaCyc, so a group may be only a fragment of its pathway.

1. Alpha-glucuronidase, de-branching xylan
   H2O + Xylan (4 backbone units, 1 glcur side chain) ⇌ D-Glucuronate + Xylotetraose  (cytosol)
   Genes: k141_100_85

2. Exo-xylosidase
   3 H2O + Xylotetraose ⇌ 4 D-Xylose  (cytosol)
   Genes: k141_85_17

3. Exo-xylosidase
   2 H2O + Xylotriose ⇌ 3 D-Xylose  (cytosol)
   Genes: k141_85_17

4. Exo-xylosidase
   H2O + Xylobiose ⇌ 2 D-Xylose  (cytosol)
   Genes: k141_85_17

5. Xylanase (endo-acting) (extracellular)
   H2O + Xylan (8 backbone units, 2 glcur side chain) → 2 Xylan (4 backbone units, 1 glcur side chain)  (extracellular space)
   Genes: k141_114_9